A KEGG organism pathway
Organism: Butyrate-producing bacterium SS3/4 (Prokaryotes > Bacteria > Clostridia > unclassified Eubacteriales) (part 3 of 4)
Derived from the reference map by orthology, which does not show that the pathway is active here.

## Reaction sequence 42 (genes listed for only part of it)
(6) L-Cystathionine <=> L-Cysteine. Reaction R01001. No gene is listed for this step.

## Reaction sequence 43 (genes listed for only part of it)
(1) IMP <=> N6-(1,2-Dicarboxyethyl)-AMP. GTP + IMP + L-Aspartate <=> GDP + Orthophosphate + N6-(1,2-Dicarboxyethyl)-AMP (R01135, EC 6.3.4.4). Catalysed by adenylosuccinate synthase: CK3_24350.
(2) N6-(1,2-Dicarboxyethyl)-AMP <=> AMP. N6-(1,2-Dicarboxyethyl)-AMP <=> Fumarate + AMP (R01083, EC 4.3.2.2). Catalysed by adenylosuccinate lyase: CK3_24330.
(3) AMP => ADP. Reaction R00127 or R00333. No gene is listed for this step.
(4) ADP <=> ATP. Reaction R00331. No gene is listed for this step.

## Reaction sequence 44 (genes listed for only part of it)
(1) L-Arginine <=> Agmatine. L-Arginine <=> Agmatine + CO2 (R00566, EC 4.1.1.19). Catalysed by arginine decarboxylase: CK3_17640.
(2) Agmatine <=> Putrescine. Reaction R01157. No gene is listed for this step.
(3) New starting compound: S-Adenosyl-L-methionine <=> S-Adenosylmethioninamine. Reaction R00178. No gene is listed for this step.
(4) S-Adenosylmethioninamine + Putrescine <=> Spermidine. S-Adenosylmethioninamine + Putrescine <=> 5'-Methylthioadenosine + Spermidine (R01920, EC 2.5.1.16). Catalysed by spermidine synthase: CK3_17630.

## Reaction sequence 45 (genes listed for only part of it)
(1) L-Glutamate <=> L-Glutamyl 5-phosphate. ATP + L-Glutamate <=> ADP + L-Glutamyl 5-phosphate (R00239, EC 2.7.2.11). Catalysed by glutamate 5-kinase: CK3_25230.
(2) L-Glutamyl 5-phosphate <=> L-Glutamate 5-semialdehyde. Reaction R03313. No gene is listed for this step.
(3) L-Glutamate 5-semialdehyde <=> (S)-1-Pyrroline-5-carboxylate. L-Glutamate 5-semialdehyde <=> (S)-1-Pyrroline-5-carboxylate + H2O (R03314). Non-enzymatic.
(4) (S)-1-Pyrroline-5-carboxylate <=> L-Proline. L-Proline + NADP+ <=> (S)-1-Pyrroline-5-carboxylate + NADPH + H+ (R01251, EC 1.5.1.2). Catalysed by pyrroline-5-carboxylate reductase: CK3_01880.

## Reaction sequence 46
(1) Starch <=> D-Glucose 1-phosphate. Starch + Orthophosphate <=> Amylose + D-Glucose 1-phosphate (R02111, EC 2.4.1.1). Catalysed by glycogen phosphorylase: CK3_18080; 4-alpha-glucanotransferase: CK3_00300.
(2) D-Glucose 1-phosphate <=> D-Glucose 6-phosphate (R08639, EC 5.4.2.2). Catalysed by phosphoglucomutase: CK3_05150.

## Reaction sequence 47 (genes listed for only part of it)
(1) Sedoheptulose 7-phosphate <=> D-glycero-alpha-D-manno-Heptose 7-phosphate (R09769, EC 5.3.1.28). Catalysed by D-sedoheptulose 7-phosphate isomerase: CK3_01120, CK3_10570.
(2) D-glycero-alpha-D-manno-Heptose 7-phosphate <=> D-glycero-alpha-D-manno-Heptose 1,7-bisphosphate. D-glycero-alpha-D-manno-Heptose 7-phosphate + ATP <=> D-glycero-alpha-D-manno-Heptose 1,7-bisphosphate + ADP (R09770, EC 2.7.1.168). Catalysed by D-glycero-alpha-D-manno-heptose-7-phosphate kinase: CK3_00760.
(3) D-glycero-alpha-D-manno-Heptose 1,7-bisphosphate <=> D-glycero-alpha-D-manno-Heptose 1-phosphate. Reaction R09771. No gene is listed for this step.
(4) D-glycero-alpha-D-manno-Heptose 1-phosphate <=> GDP-D-glycero-alpha-D-manno-heptose. Reaction R09772. No gene is listed for this step.

## Further reactions
- Hexanoyl-CoA <=> trans-Hex-2-enoyl-CoA. Hexanoyl-CoA + FAD <=> trans-Hex-2-enoyl-CoA + FADH2 (R04751, EC 1.3.8.1). Catalysed by butyryl-CoA dehydrogenase: CK3_18870, CK3_30740.
- 3-Oxohexanoyl-CoA <=> Butanoyl-CoA + Acetyl-CoA. Acetyl-CoA + Butanoyl-CoA <=> CoA + 3-Oxohexanoyl-CoA (R01177, EC 2.3.1.9). Catalysed by acetyl-CoA C-acetyltransferase: CK3_17840, CK3_18910.
- Butanoyl-CoA <=> Crotonoyl-CoA. Butanoyl-CoA + FAD <=> FADH2 + Crotonoyl-CoA (R01175, EC 1.3.8.1). Catalysed by butyryl-CoA dehydrogenase: CK3_18870, CK3_30740.
- Crotonoyl-CoA <=> (S)-3-Hydroxybutanoyl-CoA. (S)-3-Hydroxybutanoyl-CoA <=> Crotonoyl-CoA + H2O (R03026, EC 4.2.1.150). Catalysed by short-chain-enoyl-CoA hydratase: CK3_17830, CK3_18900.
- Acetoacetyl-CoA <=> Acetyl-CoA. 2 Acetyl-CoA <=> CoA + Acetoacetyl-CoA (R00238, EC 2.3.1.9). Catalysed by acetyl-CoA C-acetyltransferase: CK3_17840, CK3_18910.
- Fumarate <=> (S)-Malate. (S)-Malate <=> Fumarate + H2O (R01082, EC 4.2.1.2). Catalysed by fumarate hydratase subunit alpha: CK3_06440; fumarate hydratase subunit beta: CK3_06430.
- 4-Hydroxy-2-oxopentanoate <=> Pyruvate + Acetaldehyde. Acetaldehyde + Pyruvate <=> 4-Hydroxy-2-oxopentanoate (R00750, EC 4.1.3.39). Catalysed by 4-hydroxy 2-oxovalerate aldolase: CK3_33700.
- Acetyl-CoA <=> Pyruvate. 2 Reduced ferredoxin + Acetyl-CoA + CO2 + 2 H+ <=> 2 Oxidized ferredoxin + Pyruvate + CoA (R01196, EC 1.2.7.1). Catalysed by pyruvate-ferredoxin/flavodoxin oxidoreductase: CK3_28860.
- Acetyl-CoA <=> Pyruvate. Pyruvate + CoA + Oxidized flavodoxin <=> Acetyl-CoA + CO2 + Reduced flavodoxin (R10866, EC 1.2.8.1). Catalysed by pyruvate-ferredoxin/flavodoxin oxidoreductase: CK3_28860.
- Pyruvate <=> Phosphoenolpyruvate. ATP + Pyruvate + Orthophosphate <=> AMP + Phosphoenolpyruvate + Diphosphate (R00206, EC 2.7.9.1). Catalysed by pyruvate, orthophosphate dikinase: CK3_34650.
- 2-Oxoglutarate <=> L-Glutamate. L-Glutamate + NADP+ + H2O <=> 2-Oxoglutarate + Ammonia + NADPH + H+ (R00248, EC 1.4.1.13, 1.4.1.4). Catalysed by glutamate dehydrogenase (NADP+): CK3_34450; glutamate synthase (NADPH) small chain: CK3_16320.
- D-Erythrose 4-phosphate + Glycerone phosphate <=> Sedoheptulose 1,7-bisphosphate. Sedoheptulose 1,7-bisphosphate <=> Glycerone phosphate + D-Erythrose 4-phosphate (R01829, EC 4.1.2.13). Catalysed by fructose-bisphosphate aldolase, class II: CK3_00680.
- 5'-Methylthioadenosine <=> 5-Methylthio-D-ribose. 5'-Methylthioadenosine + H2O <=> Adenine + 5-Methylthio-D-ribose (R01401, EC 3.2.2.9). Catalysed by adenosylhomocysteine nucleosidase: CK3_08310.
- 5'-Methylthioadenosine <=> S-Methyl-5-thio-D-ribose 1-phosphate. 5'-Methylthioadenosine + Orthophosphate <=> Adenine + S-Methyl-5-thio-D-ribose 1-phosphate (R01402, EC 2.4.2.28). Catalysed by purine-nucleoside/S-methyl-5'-thioadenosine phosphorylase / adenosine deaminase: CK3_25570.
- 3-(Imidazol-4-yl)-2-oxopropyl phosphate <=> L-Histidinol phosphate. L-Histidinol phosphate + 2-Oxoglutarate <=> 3-(Imidazol-4-yl)-2-oxopropyl phosphate + L-Glutamate (R03243, EC 2.6.1.9). Catalysed by histidinol-phosphate aminotransferase: CK3_11460.
- Hydroxypyruvate <=> D-Glycerate. D-Glycerate + NAD+ <=> Hydroxypyruvate + NADH + H+ (R01388, EC 1.1.1.29). Catalysed by glycerate dehydrogenase: CK3_13570.
- D-Glycerate <=> 2-Phospho-D-glycerate. D-Glycerate + ATP <=> 2-Phospho-D-glycerate + ADP (R08572, EC 2.7.1.165). Catalysed by glycerate 2-kinase: CK3_13580.
- L-Glutamate <=> L-Glutamyl-tRNA(Glu). tRNA(Glu) + L-Glutamate + ATP <=> L-Glutamyl-tRNA(Glu) + Diphosphate + AMP (R05578, EC 6.1.1.17). Catalysed by glutamyl-tRNA synthetase: CK3_34230.
- Hydroxymethylbilane <=> Uroporphyrinogen III. Hydroxymethylbilane <=> Uroporphyrinogen III + H2O (R03165, EC 4.2.1.75). Catalysed by uroporphyrinogen III methyltransferase / synthase: CK3_28540.
- 2-Phosphoglycolate <=> Glycolate. 2-Phosphoglycolate + H2O <=> Glycolate + Orthophosphate (R01334, EC 3.1.3.18). Catalysed by phosphoglycolate phosphatase: CK3_15680, CK3_31630.
- Uridine <=> alpha-D-Ribose 1-phosphate. Uridine + Orthophosphate <=> Uracil + alpha-D-Ribose 1-phosphate (R01876, EC 2.4.2.3). Catalysed by uridine phosphorylase: CK3_00450, CK3_23130.
- Guanosine <=> alpha-D-Ribose 1-phosphate. Guanosine + Orthophosphate <=> Guanine + alpha-D-Ribose 1-phosphate (R02147, EC 2.4.2.1). Catalysed by purine-nucleoside phosphorylase: CK3_28100, CK3_34380; purine-nucleoside/S-methyl-5'-thioadenosine phosphorylase / adenosine deaminase: CK3_25570.
- Adenylyl-[sulfur-carrier protein] <=> Thiocarboxy-[sulfur-carrier protein]. [Enzyme]-S-sulfanylcysteine + Adenylyl-[sulfur-carrier protein] + Reduced acceptor <=> AMP + Thiocarboxy-[sulfur-carrier protein] + [Enzyme]-cysteine + Acceptor (R07461, EC 2.8.1.4). Catalysed by tRNA uracil 4-sulfurtransferase: CK3_33580.
- 4-Amino-5-hydroxymethyl-2-methylpyrimidine diphosphate + 2-(2-Carboxy-4-methylthiazol-5-yl)ethyl phosphate <=> Thiamin monophosphate. 4-Amino-5-hydroxymethyl-2-methylpyrimidine diphosphate + 2-(2-Carboxy-4-methylthiazol-5-yl)ethyl phosphate <=> Thiamin monophosphate + Diphosphate + CO2 (R10712, EC 2.5.1.3). Catalysed by thiamine-phosphate pyrophosphorylase: CK3_22240.
- UDP-glucose <=> UDP-glucuronate. UDP-glucose + H2O + 2 NAD+ <=> UDP-glucuronate + 2 NADH + 2 H+ (R00286, EC 1.1.1.22). Catalysed by UDPglucose 6-dehydrogenase: CK3_01150.
- D-Xylulose <=> D-Xylulose 5-phosphate. ATP + D-Xylulose <=> ADP + D-Xylulose 5-phosphate (R01639, EC 2.7.1.17). Catalysed by xylulokinase: CK3_08560.
- (3S)-3-Hydroxyadipyl-CoA <=> 3-Oxoadipyl-CoA. (3S)-3-Hydroxyadipyl-CoA + NAD+ <=> 3-Oxoadipyl-CoA + NADH + H+ (R06941, EC 1.1.1.157). Catalysed by 3-hydroxybutyryl-CoA dehydrogenase: CK3_17850, CK3_18890.
- Nicotinate D-ribonucleotide <=> Deamino-NAD+. ATP + Nicotinate D-ribonucleotide <=> Diphosphate + Deamino-NAD+ (R03005, EC 2.7.7.18). Catalysed by nicotinate-nucleotide adenylyltransferase: CK3_27060.
- Deamino-NAD+ <=> NAD+. ATP + Deamino-NAD+ + L-Glutamine + H2O <=> AMP + Diphosphate + NAD+ + L-Glutamate (R00257, EC 6.3.5.1). Catalysed by NAD+ synthase (glutamine-hydrolysing): CK3_32040.
- ADP <=> dADP. dADP + Thioredoxin disulfide + H2O <=> Thioredoxin + ADP (R02017, EC 1.17.4.1). Catalysed by ribonucleoside-diphosphate reductase beta chain: CK3_14560.
- GDP <=> dGDP. dGDP + Thioredoxin disulfide + H2O <=> GDP + Thioredoxin (R02019, EC 1.17.4.1). Catalysed by ribonucleoside-diphosphate reductase beta chain: CK3_14560.
- CDP <=> dCDP. dCDP + Thioredoxin disulfide + H2O <=> Thioredoxin + CDP (R02024, EC 1.17.4.1). Catalysed by ribonucleoside-diphosphate reductase beta chain: CK3_14560.
- UDP <=> dUDP. dUDP + Thioredoxin disulfide + H2O <=> Thioredoxin + UDP (R02018, EC 1.17.4.1). Catalysed by ribonucleoside-diphosphate reductase beta chain: CK3_14560.
- L-Leucine <=> 4-Methyl-2-oxopentanoate. L-Leucine + 2-Oxoglutarate <=> 4-Methyl-2-oxopentanoate + L-Glutamate (R01090, EC 2.6.1.42). Catalysed by branched-chain amino acid aminotransferase: CK3_18320.
- (S)-3-Hydroxy-3-methylglutaryl-CoA <=> Acetoacetate. (S)-3-Hydroxy-3-methylglutaryl-CoA <=> Acetyl-CoA + Acetoacetate (R01360, EC 4.1.3.4). Catalysed by hydroxymethylglutaryl-CoA lyase: CK3_33760.
- Oxaloacetate <=> L-Aspartate. L-Aspartate + 2-Oxoglutarate <=> Oxaloacetate + L-Glutamate (R00355, EC 2.6.1.1). Catalysed by aspartate aminotransferase: CK3_23090.
- Anthraniloyl-CoA <=> 2-Methylquinolin-4-ol. Anthraniloyl-CoA + 2 Malonyl-CoA <=> 2-Methylquinolin-4-ol + 3 CO2 + 3 CoA (R12049, EC 2.3.1.-). Catalysed by acyl carrier protein: CK3_16280, CK3_20700, CK3_27500.
- Indoleglycerol phosphate <=> Indole. Indoleglycerol phosphate <=> Indole + D-Glyceraldehyde 3-phosphate (R02340, EC 4.2.1.20). Catalysed by tryptophan synthase alpha chain: CK3_08580; tryptophan synthase beta chain: CK3_08570.
- 2-Dehydropantoate <=> (R)-Pantoate. (R)-Pantoate + NADP+ <=> 2-Dehydropantoate + NADPH + H+ (R02472, EC 1.1.1.169). Catalysed by 2-dehydropantoate 2-reductase: CK3_23850, CK3_33260.
- L-2-Amino-6-oxoheptanedioate <=> meso-2,6-Diaminoheptanedioate. meso-2,6-Diaminoheptanedioate + NADP+ + H2O <=> L-2-Amino-6-oxoheptanedioate + Ammonia + NADPH + H+ (R02755, EC 1.4.1.16). Catalysed by diaminopimelate dehydrogenase: CK3_21290.
- 5,10-Methylenetetrahydrofolate <=> 5-Methyltetrahydrofolate. 5-Methyltetrahydrofolate + NAD+ <=> 5,10-Methylenetetrahydrofolate + NADH + H+ (R07168, EC 1.5.1.54). Catalysed by methionine synthase / methylenetetrahydrofolate reductase (NADH): CK3_01590.
- 2-Oxo-3-hydroxy-4-phosphobutanoate <=> O-Phospho-4-hydroxy-L-threonine. O-Phospho-4-hydroxy-L-threonine + 2-Oxoglutarate <=> 2-Oxo-3-hydroxy-4-phosphobutanoate + L-Glutamate (R05085, EC 2.6.1.52). Catalysed by phosphoserine aminotransferase: CK3_17380.
- 2-Dehydro-3-deoxy-D-galactonate <=> 2-Dehydro-3-deoxy-6-phospho-D-galactonate. ATP + 2-Dehydro-3-deoxy-D-galactonate <=> ADP + 2-Dehydro-3-deoxy-6-phospho-D-galactonate (R03387, EC 2.7.1.58). Catalysed by 2-dehydro-3-deoxygalactonokinase: CK3_25070.
- Adenosine <=> Inosine. Adenosine + H2O <=> Inosine + Ammonia (R01560, EC 3.5.4.4). Catalysed by adenosine deaminase: CK3_00410; purine-nucleoside/S-methyl-5'-thioadenosine phosphorylase / adenosine deaminase: CK3_25570.
- Inosine <=> Hypoxanthine. Inosine + Orthophosphate <=> Hypoxanthine + alpha-D-Ribose 1-phosphate (R01863, EC 2.4.2.1). Catalysed by purine-nucleoside phosphorylase: CK3_28100, CK3_34380; purine-nucleoside/S-methyl-5'-thioadenosine phosphorylase / adenosine deaminase: CK3_25570.
- Thiamine <=> Thiamin diphosphate. ATP + Thiamine <=> AMP + Thiamin diphosphate (R00619, EC 2.7.6.2). Catalysed by thiamine pyrophosphokinase: CK3_28610.
- 3-Ureidopropionate <=> beta-Alanine. 3-Ureidopropionate + H2O <=> beta-Alanine + CO2 + Ammonia (R00905, EC 3.5.1.6). Catalysed by beta-ureidopropionase: CK3_24770; beta-ureidopropionase / N-carbamoyl-L-amino-acid hydrolase: CK3_06300, CK3_06330, CK3_30780.
- (R)-3-Ureidoisobutyrate <=> (R)-3-Amino-2-methylpropanoate. (R)-3-Ureidoisobutyrate + H2O <=> (R)-3-Amino-2-methylpropanoate + CO2 + Ammonia (R04666, EC 3.5.1.6). Catalysed by beta-ureidopropionase: CK3_24770; beta-ureidopropionase / N-carbamoyl-L-amino-acid hydrolase: CK3_06300, CK3_06330, CK3_30780.
- (S)-Allantoin <=> Allantoate. (S)-Allantoin + H2O <=> Allantoate (R02425, EC 3.5.2.5). Catalysed by allantoinase: CK3_06290.
- Starch <=> Maltodextrin. Starch + n H2O <=> (n+1) Maltodextrin (R11261, EC 3.2.1.68). Catalysed by isoamylase: CK3_00500.
- L-Threonine <=> 2-Oxobutanoate. L-Threonine <=> 2-Oxobutanoate + Ammonia (R00996, EC 4.3.1.19). Catalysed by threonine dehydratase: CK3_27540.
- dUTP <=> dUMP. dUTP + H2O <=> dUMP + Diphosphate (R02100, EC 3.6.1.23). Catalysed by dUTP diphosphatase: CK3_16470.
- Ammonia <=> L-Glutamine. ATP + L-Glutamate + Ammonia <=> ADP + Orthophosphate + L-Glutamine (R00253, EC 6.3.1.2). Catalysed by glutamine synthetase: CK3_00690, CK3_27410.
- Indoleglycerol phosphate <=> L-Tryptophan. L-Serine + Indoleglycerol phosphate <=> L-Tryptophan + D-Glyceraldehyde 3-phosphate + H2O (R02722, EC 4.2.1.20). Catalysed by tryptophan synthase alpha chain: CK3_08580; tryptophan synthase beta chain: CK3_08570.
- D-Mannonate <=> 2-Dehydro-3-deoxy-D-gluconate. D-Mannonate <=> 2-Dehydro-3-deoxy-D-gluconate + H2O (R05606, EC 4.2.1.8). Catalysed by mannonate dehydratase: CK3_01940.
- Sedoheptulose 7-phosphate <=> D-glycero-beta-D-manno-Heptose 7-phosphate (R05645, EC 5.3.1.28). Catalysed by D-sedoheptulose 7-phosphate isomerase: CK3_01120, CK3_10570.
- Propanoyl-CoA <=> Propenoyl-CoA. Electron-transferring flavoprotein + Propanoyl-CoA <=> Reduced electron-transferring flavoprotein + Propenoyl-CoA (R04432, EC 1.3.8.1). Catalysed by butyryl-CoA dehydrogenase: CK3_18870, CK3_30740.
- L-Serine <=> Pyruvate. L-Serine <=> Pyruvate + Ammonia (R00220, EC 4.3.1.17, 4.3.1.19). Catalysed by L-serine dehydratase: CK3_19110, CK3_19120; threonine dehydratase: CK3_27540.
- 8-Amino-7-(carboxyamino)nonanoate <=> Dethiobiotin. 8-Amino-7-(carboxyamino)nonanoate + ATP <=> Dethiobiotin + ADP + Orthophosphate (R12934, EC 6.3.3.3). Catalysed by dethiobiotin synthetase: CK3_16840.
- S-Adenosyl-L-methionine <=> S-Adenosyl-L-homocysteine. S-Adenosyl-L-methionine + DNA cytosine <=> S-Adenosyl-L-homocysteine + 5-Methylcytosine in DNA (R04858, EC 2.1.1.37). Catalysed by DNA (cytosine-5)-methyltransferase 1: CK3_02200, CK3_21960, CK3_35420.
- UMP <=> UDP. ATP + UMP <=> ADP + UDP (R00158, EC 2.7.4.22). Catalysed by uridylate kinase: CK3_24540.
- 1-Acyl-sn-glycerol 3-phosphate <=> Phosphatidate. Phosphatidate + CoA <=> 1-Acyl-sn-glycerol 3-phosphate + Acyl-CoA (R02241, EC 2.3.1.51). Catalysed by 1-acyl-sn-glycerol-3-phosphate acyltransferase: CK3_16540.
- (S)-1-Pyrroline-5-carboxylate <=> L-Proline. L-Proline + NAD+ <=> (S)-1-Pyrroline-5-carboxylate + NADH + H+ (R01248, EC 1.5.1.2). Catalysed by pyrroline-5-carboxylate reductase: CK3_01880.
- N(alpha)-Acetyl-L-2,4-diaminobutyrate <=> L-2,4-Diaminobutanoate. N(alpha)-Acetyl-L-2,4-diaminobutyrate + H2O <=> L-2,4-Diaminobutanoate + Acetate (R09801, EC 3.5.1.125). Catalysed by N2-acetyl-L-2,4-diaminobutanoate deacetylase: CK3_07620.
- 2-Oxoglutarate <=> Isocitrate. Isocitrate + NAD+ <=> 2-Oxoglutarate + CO2 + NADH + H+ (R00709, EC 1.1.1.41). Catalysed by isocitrate dehydrogenase (NAD+): CK3_23360.
- alpha-D-Glucose 6-phosphate <=> D-Glucose 1-phosphate. D-Glucose 1-phosphate <=> alpha-D-Glucose 6-phosphate (R00959, EC 5.4.2.2). Catalysed by phosphoglucomutase: CK3_05150.
- Phosphatidate <=> CDP-diacylglycerol. CTP + Phosphatidate <=> Diphosphate + CDP-diacylglycerol (R01799, EC 2.7.7.41). Catalysed by phosphatidate cytidylyltransferase: CK3_24570.
- L-Arogenate <=> L-Phenylalanine. L-Arogenate <=> L-Phenylalanine + H2O + CO2 (R00691, EC 4.2.1.51). Catalysed by chorismate mutase / prephenate dehydratase: CK3_16530.
- Nitrite <=> Ammonia. Ammonia + 2 H2O + 6 Oxidized ferredoxin <=> Nitrite + 6 Reduced ferredoxin + 6 H+ (R00790, EC 1.7.7.1). Catalysed by ferredoxin-nitrite reductase: CK3_09570.
- UDP-alpha-D-galactose <=> UDP-alpha-D-galactofuranose (R00505, EC 5.4.99.9). Catalysed by UDP-galactopyranose mutase: CK3_00900, CK3_20310.
- D-Ribose 5-phosphate <=> 5-Phospho-alpha-D-ribose 1-diphosphate. ATP + D-Ribose 5-phosphate <=> AMP + 5-Phospho-alpha-D-ribose 1-diphosphate (R01049, EC 2.7.6.1). Catalysed by ribose-phosphate pyrophosphokinase: CK3_08810, CK3_24930.
- Malonyl-[acyl-carrier protein] + Hexadecanoyl-[acp] <=> 3-Oxostearoyl-[acp]. Hexadecanoyl-[acp] + Malonyl-[acyl-carrier protein] <=> 3-Oxostearoyl-[acp] + Acyl-carrier protein + CO2 (R07762, EC 2.3.1.179). Catalysed by 3-oxoacyl-[acyl-carrier-protein] synthase II: CK3_20740.
- 3-Oxostearoyl-[acp] <=> (3R)-3-Hydroxyoctadecanoyl-[acyl-carrier protein]. 3-Oxostearoyl-[acp] + NADPH + H+ <=> (3R)-3-Hydroxyoctadecanoyl-[acyl-carrier protein] + NADP+ (R07763, EC 1.1.1.100). Catalysed by 3-oxoacyl-[acyl-carrier protein] reductase: CK3_07290, CK3_19210, CK3_20730.
- (3R)-3-Hydroxyoctadecanoyl-[acyl-carrier protein] <=> (2E)-Octadecenoyl-[acp]. (3R)-3-Hydroxyoctadecanoyl-[acyl-carrier protein] <=> (2E)-Octadecenoyl-[acp] + H2O (R07764, EC 2.3.1.-, 4.2.1.-). Catalysed by 3-hydroxyacyl-[acyl-carrier-protein] dehydratase: CK3_20760.
- (2E)-Octadecenoyl-[acp] <=> Octadecanoyl-[acyl-carrier protein]. (2E)-Octadecenoyl-[acp] + NADH + H+ <=> Octadecanoyl-[acyl-carrier protein] + NAD+ (R07765, EC 1.3.1.9). Catalysed by enoyl-[acyl-carrier protein] reductase II: CK3_20710.
- CoA <=> Acyl-carrier protein. CoA + Apo-[acyl-carrier protein] <=> Adenosine 3',5'-bisphosphate + Acyl-carrier protein (R01625, EC 2.7.8.7). Catalysed by holo-[acyl-carrier protein] synthase: CK3_31780.
- Acetoacetyl-CoA <=> (S)-3-Hydroxybutanoyl-CoA. (S)-3-Hydroxybutanoyl-CoA + NADP+ <=> Acetoacetyl-CoA + NADPH + H+ (R01976, EC 1.1.1.157). Catalysed by 3-hydroxybutyryl-CoA dehydrogenase: CK3_17850, CK3_18890.
- Propanoyl-CoA <=> Propanoyl phosphate. Propanoyl-CoA + Orthophosphate <=> Propanoyl phosphate + CoA (R00921, EC 2.3.1.8). Catalysed by phosphate acetyltransferase: CK3_27350.
- L-Glutamate <=> L-Glutamine. L-Glutamine + H2O <=> L-Glutamate + Ammonia (R00256, EC 3.5.1.2, 6.3.5.5). Catalysed by glutaminase: CK3_18260, CK3_19240; carbamoyl-phosphate synthase large subunit: CK3_23160; carbamoyl-phosphate synthase small subunit: CK3_23150.
- L-Glutamate <=> D-Glutamate (R00260, EC 5.1.1.3). Catalysed by glutamate racemase: CK3_17170.
- 2-Oxoglutarate <=> L-Glutamate. 2 L-Glutamate + NADP+ <=> L-Glutamine + 2-Oxoglutarate + NADPH + H+ (R00114, EC 1.4.1.13). Catalysed by glutamate synthase (NADPH) small chain: CK3_16320.
- (4R)-4-Hydroxy-2-oxoglutarate <=> L-erythro-4-Hydroxyglutamate. L-erythro-4-Hydroxyglutamate + 2-Oxoglutarate <=> (4R)-4-Hydroxy-2-oxoglutarate + L-Glutamate (R05052, EC 2.6.1.1). Catalysed by aspartate aminotransferase: CK3_23090.
- Pyridoxine <=> Pyridoxine phosphate. ATP + Pyridoxine <=> ADP + Pyridoxine phosphate (R01909, EC 2.7.1.35). Catalysed by pyridoxine kinase: CK3_28590.
- Glycine <=> L-Threonine. L-Threonine <=> Glycine + Acetaldehyde (R00751, EC 4.1.2.48). Catalysed by threonine aldolase: CK3_09390.
- Ammonia <=> Hydroxylamine. Ammonia + NAD+ + H2O <=> Hydroxylamine + NADH + H+ (R00143, EC 1.7.99.1). Catalysed by hydroxylamine reductase: CK3_07660.
- Ammonia <=> Carbamoyl phosphate. ATP + Ammonia + HCO3- <=> ADP + Carbamoyl phosphate + H2O (R00150, EC 2.7.2.2). Catalysed by carbamate kinase: CK3_29150.
- (S)-Lactate <=> (R)-Lactate (R01450, EC 5.1.2.1). Catalysed by lactate racemase: CK3_17920.
- Pyruvate <=> Acetyl-CoA. Acetyl-CoA + Formate <=> CoA + Pyruvate (R00212, EC 2.3.1.54). Catalysed by formate C-acetyltransferase: CK3_03040.
- Pyruvate <=> (S)-Lactate. (S)-Lactate + NAD+ <=> Pyruvate + NADH + H+ (R00703, EC 1.1.1.27). Catalysed by L-lactate dehydrogenase: CK3_22510.
- Pyruvate <=> L-Cysteine. L-Cysteine + H2O <=> Hydrogen sulfide + Pyruvate + Ammonia (R00782, EC 4.4.1.13). Catalysed by cysteine-S-conjugate beta-lyase: CK3_17900, CK3_19310.
- L-Cystine <=> Thiocysteine. L-Cystine + H2O <=> Pyruvate + Ammonia + Thiocysteine (R02408, EC 4.4.1.13). Catalysed by cysteine-S-conjugate beta-lyase: CK3_17900, CK3_19310.
- L-Cysteate <=> 3-Sulfopyruvate. L-Cysteate + 2-Oxoglutarate <=> 3-Sulfopyruvate + L-Glutamate (R02433, EC 2.6.1.1). Catalysed by aspartate aminotransferase: CK3_23090.
- D-Alanine <=> D-Alanyl-D-alanine. ATP + 2 D-Alanine <=> ADP + Orthophosphate + D-Alanyl-D-alanine (R01150, EC 6.3.2.4). Catalysed by D-alanine-D-alanine ligase: CK3_11810.
- 3-Sulfinylpyruvate <=> 3-Sulfino-L-alanine. 3-Sulfino-L-alanine + 2-Oxoglutarate <=> 3-Sulfinylpyruvate + L-Glutamate (R02619, EC 2.6.1.1). Catalysed by aspartate aminotransferase: CK3_23090.
- L-Cysteine + [Enzyme]-cysteine <=> [Enzyme]-S-sulfanylcysteine. [Enzyme]-cysteine + L-Cysteine <=> [Enzyme]-S-sulfanylcysteine + L-Alanine (R07460, EC 2.8.1.7). Catalysed by cysteine desulfurase: CK3_15530, CK3_33590.
- Pyruvate <=> (R)-Lactate. (R)-Lactate + 2 NAD+ + 2 Reduced ferredoxin <=> Pyruvate + 2 NADH + 2 Oxidized ferredoxin (R13049, EC 1.1.1.436). Catalysed by lactate dehydrogenase (NAD+,ferredoxin) subunit LctD: CK3_30750.
- Pyruvate <=> (S)-Lactate. (S)-Lactate + 2 NAD+ + 2 Reduced ferredoxin <=> Pyruvate + 2 NADH + 2 Oxidized ferredoxin (R13050, EC 1.1.1.436). Catalysed by lactate dehydrogenase (NAD+,ferredoxin) subunit LctD: CK3_30750.
- Mercaptopyruvate <=> L-Cysteine. L-Cysteine + 2-Oxoglutarate <=> Mercaptopyruvate + Glutamate (R00896, EC 2.6.1.1). Catalysed by aspartate aminotransferase: CK3_23090.
- Phosphoenolpyruvate <=> Pyruvate. Nucleoside triphosphate + Pyruvate <=> NDP + Phosphoenolpyruvate (R02320, EC 2.7.1.40). Catalysed by pyruvate kinase: CK3_01750, CK3_13550.
- Oxaloacetate <=> Pyruvate. Oxaloacetate + 2 Sodium cation <=> Pyruvate + CO2 + 2 Sodium cation (R12212, EC 7.2.4.2). Catalysed by oxaloacetate decarboxylase (Na+ extruding) subunit alpha: CK3_31490; carboxybiotin decarboxylase: CK3_10290, CK3_31500.
- L-Threonine O-3-phosphate <=> D-1-Aminopropan-2-ol O-phosphate. L-Threonine O-3-phosphate <=> D-1-Aminopropan-2-ol O-phosphate + CO2 (R06530, EC 4.1.1.81). Catalysed by threonine-phosphate decarboxylase: CK3_32090.
- Glyoxylate <=> Glycolate. Glycolate + NAD+ <=> Glyoxylate + NADH + H+ (R00717, EC 1.1.1.29). Catalysed by glycerate dehydrogenase: CK3_13570.
- D-Glutamate <=> D-Glutamine. D-Glutamine + H2O <=> D-Glutamate + Ammonia (R01579, EC 3.5.1.2). Catalysed by glutaminase: CK3_18260, CK3_19240.
- 5'-Methylthioadenosine <=> 5'-S-Methyl-5'-thioinosine. 5'-Methylthioadenosine + H2O <=> 5'-S-Methyl-5'-thioinosine + Ammonia (R09660, EC 3.5.4.31). Catalysed by 5-methylthioadenosine/S-adenosylhomocysteine deaminase: CK3_07500.
- 2-Methylpropanoyl-CoA <=> 2-Methylprop-2-enoyl-CoA. 2-Methylpropanoyl-CoA + Acceptor <=> 2-Methylprop-2-enoyl-CoA + Reduced acceptor (R02661, EC 1.3.8.1). Catalysed by butyryl-CoA dehydrogenase: CK3_18870, CK3_30740.
- Glycerone phosphate <=> Methylglyoxal. Glycerone phosphate <=> Methylglyoxal + Orthophosphate (R01016, EC 4.2.3.3). Catalysed by methylglyoxal synthase: CK3_25420.
- D-Fructose 6-phosphate <=> D-Fructose 1,6-bisphosphate. Diphosphate + D-Fructose 6-phosphate <=> Orthophosphate + D-Fructose 1,6-bisphosphate (R00764, EC 2.7.1.90). Catalysed by ATP-dependent phosphofructokinase / diphosphate-dependent phosphofructokinase: CK3_21750, CK3_24450, CK3_31600.
- GTP <=> Guanosine 3'-diphosphate 5'-triphosphate. ATP + GTP <=> AMP + Guanosine 3'-diphosphate 5'-triphosphate (R00429, EC 2.7.6.5). Catalysed by GTP diphosphokinase / guanosine-3',5'-bis(diphosphate) 3'-diphosphatase: CK3_04110; GTP pyrophosphokinase: CK3_13660, CK3_14500, CK3_16240.
- Guanosine 3'-diphosphate 5'-triphosphate <=> Guanosine 3',5'-bis(diphosphate). Guanosine 3'-diphosphate 5'-triphosphate + H2O <=> Guanosine 3',5'-bis(diphosphate) + Orthophosphate (R03409, EC 3.6.1.11, 3.6.1.40). Catalysed by exopolyphosphatase / guanosine-5'-triphosphate,3'-diphosphate pyrophosphatase: CK3_16520.
- Guanosine 3',5'-bis(diphosphate) <=> GDP. Guanosine 3',5'-bis(diphosphate) + H2O <=> GDP + Diphosphate (R00336, EC 3.1.7.2). Catalysed by GTP diphosphokinase / guanosine-3',5'-bis(diphosphate) 3'-diphosphatase: CK3_04110.
- GDP <=> GTP. GTP + Pyruvate <=> GDP + Phosphoenolpyruvate (R00430, EC 2.7.1.40). Catalysed by pyruvate kinase: CK3_01750, CK3_13550.
- Guanine <=> GMP. GMP + Diphosphate <=> Guanine + 5-Phospho-alpha-D-ribose 1-diphosphate (R01229, EC 2.4.2.22, 2.4.2.8). Catalysed by hypoxanthine phosphoribosyltransferase: CK3_01560; xanthine phosphoribosyltransferase: CK3_31730.
- Xanthine <=> Xanthosine 5'-phosphate. Xanthosine 5'-phosphate + Diphosphate <=> Xanthine + 5-Phospho-alpha-D-ribose 1-diphosphate (R02142, EC 2.4.2.22, 2.4.2.8). Catalysed by hypoxanthine phosphoribosyltransferase: CK3_01560; xanthine phosphoribosyltransferase: CK3_31730.
- Xanthosine <=> Xanthine. Xanthosine + Orthophosphate <=> Xanthine + alpha-D-Ribose 1-phosphate (R02297, EC 2.4.2.1). Catalysed by purine-nucleoside phosphorylase: CK3_28100, CK3_34380.
- dGTP <=> dGMP. dGTP + H2O <=> dGMP + Diphosphate (R01855, EC 3.6.1.-). Catalysed by XTP/dITP diphosphohydrolase: CK3_09890.
- dGTP <=> Deoxyguanosine. dGTP + H2O <=> Deoxyguanosine + Triphosphate (R01856, EC 3.1.5.1). Catalysed by dGTPase: CK3_23210.
- Deoxyguanosine <=> Guanine. Deoxyguanosine + Orthophosphate <=> Guanine + 2-Deoxy-D-ribose 1-phosphate (R01969, EC 2.4.2.1). Catalysed by purine-nucleoside phosphorylase: CK3_28100, CK3_34380.
- GTP <=> dGTP. GTP + Formate <=> dGTP + CO2 + H2O (R11633, EC 1.1.98.6). Catalysed by ribonucleoside-triphosphate reductase (formate): CK3_02300, CK3_21360, CK3_22750.
- Folinic acid <=> 5,10-Methenyltetrahydrofolate. ATP + Folinic acid + H+ <=> ADP + Orthophosphate + 5,10-Methenyltetrahydrofolate (R02301, EC 6.3.3.2). Catalysed by 5-formyltetrahydrofolate cyclo-ligase: CK3_25250.
- Tetrahydrofolate <=> 10-Formyltetrahydrofolate. L-Methionyl-tRNA + 10-Formyltetrahydrofolate <=> Tetrahydrofolate + N-Formylmethionyl-tRNA (R03940, EC 2.1.2.9). Catalysed by methionyl-tRNA formyltransferase: CK3_28690.
- Tetrahydrofolate <=> 5,10-Methenyltetrahydrofolate. 5'-Phosphoribosylglycinamide + 5,10-Methenyltetrahydrofolate + H2O <=> 5'-Phosphoribosyl-N-formylglycinamide + Tetrahydrofolate (R04326, EC 2.1.2.2). Catalysed by phosphoribosylglycinamide formyltransferase 1: CK3_16010.
- L-Methionine <=> Methanethiol. O-Acetyl-L-homoserine + Methanethiol <=> L-Methionine + Acetate (R00651, EC 2.5.1.49). Catalysed by O-acetylhomoserine (thiol)-lyase: CK3_15580.
- Thiosulfate <=> Sulfite. Thiosulfate + Cyanide ion <=> Sulfite + Thiocyanate (R01931, EC 2.8.1.1). Catalysed by thiosulfate sulfurtransferase: CK3_07260, CK3_07280.
- P1,P4-Bis(5'-adenosyl)tetraphosphate <=> ADP. P1,P4-Bis(5'-adenosyl)tetraphosphate + H2O <=> 2 ADP (R00125, EC 3.6.1.41). Catalysed by bis(5'-nucleosyl)-tetraphosphatase (symmetrical): CK3_27080.
- Adenosine <=> Adenine. Adenosine + Orthophosphate <=> Adenine + alpha-D-Ribose 1-phosphate (R01561, EC 2.4.2.1). Catalysed by purine-nucleoside phosphorylase: CK3_28100, CK3_34380; purine-nucleoside/S-methyl-5'-thioadenosine phosphorylase / adenosine deaminase: CK3_25570.
- AMP <=> Adenine. AMP + Diphosphate <=> Adenine + 5-Phospho-alpha-D-ribose 1-diphosphate (R00190, EC 2.4.2.7). Catalysed by adenine phosphoribosyltransferase: CK3_15560, CK3_34760.
- dATP <=> dADP. dATP + Pyruvate <=> dADP + Phosphoenolpyruvate (R01138, EC 2.7.1.40). Catalysed by pyruvate kinase: CK3_01750, CK3_13550.
- Deoxyadenosine <=> Deoxyinosine. Deoxyadenosine + H2O <=> Deoxyinosine + Ammonia (R02556, EC 3.5.4.4). Catalysed by adenosine deaminase: CK3_00410.
- Deoxyadenosine <=> Adenine. Deoxyadenosine + Orthophosphate <=> Adenine + 2-Deoxy-D-ribose 1-phosphate (R02557, EC 2.4.2.1). Catalysed by purine-nucleoside phosphorylase: CK3_28100, CK3_34380.
- ATP <=> dATP. ATP + Formate <=> dATP + CO2 + H2O (R11634, EC 1.1.98.6). Catalysed by ribonucleoside-triphosphate reductase (formate): CK3_02300, CK3_21360, CK3_22750.
- Cob(I)yrinate a,c diamide <=> Adenosyl cobyrinate a,c diamide. Cob(I)yrinate a,c diamide + ATP <=> Adenosyl cobyrinate a,c diamide + Triphosphate (R05220, EC 2.5.1.17). Catalysed by cob(I)alamin adenosyltransferase: CK3_24260, CK3_34210.
- 1-(5'-Phosphoribosyl)-5-amino-4-imidazolecarboxamide <=> 5-Amino-4-imidazolecarboxyamide. 1-(5'-Phosphoribosyl)-5-amino-4-imidazolecarboxamide + Diphosphate <=> 5-Amino-4-imidazolecarboxyamide + 5-Phospho-alpha-D-ribose 1-diphosphate (R04378, EC 2.4.2.7). Catalysed by adenine phosphoribosyltransferase: CK3_15560, CK3_34760.
- Hypoxanthine <=> Adenine. Adenine + H2O <=> Hypoxanthine + Ammonia (R01244, EC 3.5.4.2). Catalysed by adenine deaminase: CK3_07490.
- Hypoxanthine <=> Deoxyinosine. Deoxyinosine + Orthophosphate <=> Hypoxanthine + 2-Deoxy-D-ribose 1-phosphate (R02748, EC 2.4.2.1). Catalysed by purine-nucleoside phosphorylase: CK3_28100, CK3_34380.
- IMP <=> Hypoxanthine. IMP + Diphosphate <=> Hypoxanthine + 5-Phospho-alpha-D-ribose 1-diphosphate (R01132, EC 2.4.2.8). Catalysed by hypoxanthine phosphoribosyltransferase: CK3_01560.
- Dimethylallyl diphosphate <=> tRNA containing 6-isopentenyladenosine. Dimethylallyl diphosphate + tRNA adenine <=> Diphosphate + tRNA containing 6-isopentenyladenosine (R01122, EC 2.5.1.75). Catalysed by tRNA dimethylallyltransferase: CK3_25310.
- 2-Oxobutanoate <=> Propanoyl-CoA. 2-Oxobutanoate + CoA <=> Propanoyl-CoA + Formate (R06987, EC 2.3.1.54). Catalysed by formate C-acetyltransferase: CK3_03040.
- D-Fructose <=> D-Fructose 6-phosphate. ATP + D-Fructose <=> ADP + D-Fructose 6-phosphate (R00760, EC 2.7.1.4). Catalysed by fructokinase: CK3_03160, CK3_03210.
- D-Fructose 1-phosphate <=> Glycerone phosphate. D-Fructose 1-phosphate <=> Glycerone phosphate + D-Glyceraldehyde (R02568, EC 4.1.2.13). Catalysed by fructose-bisphosphate aldolase, class II: CK3_00680.
- alpha-D-Glucose <=> beta-D-Glucose (R01602, EC 5.1.3.3). Catalysed by aldose 1-epimerase: CK3_28080.
- beta-D-Glucose <=> beta-D-Glucose 6-phosphate. ATP + beta-D-Glucose <=> ADP + beta-D-Glucose 6-phosphate (R01600, EC 2.7.1.2). Catalysed by glucokinase: CK3_03090, CK3_08420, CK3_21060.

Name of this pathway: Metabolic pathways - Butyrate-producing bacterium SS3/4
KEGG pathway bprs01100
